blankName (saracardoso/Metabolic_Models): Peptide metabolism (part 1 of 2)
Organism: Homo sapiens
242 reactions.

1. Metabolism (Formation/Degradation) of AlaArgCys
   2 H2O + Alanyl-Arginyl-Cysteine -> alanine + arginine + cysteine  (cytosol) Closed in the default model.

2. Metabolism (Formation/Degradation) of ArgAlaAla
   arginine + D-alanyl-D-alanine -> H2O + Arginyl-Alanyl-Alanine  (cytosol) Closed in the default model.

3. Metabolism (Formation/Degradation) of ArgGlyGly
   arginine + Glycyl-Glycine -> H2O + Arginyl-Glycyl-Glycine  (cytosol) Closed in the default model.

4. Metabolism (Formation/Degradation) of HisCysCys
   2 H2O + Histidyl-Cystyl-Cysteine <-> 2 cysteine + histidine  (cytosol)

5. Metabolism (Formation/Degradation) of AlaArgGly
   2 H2O + Alanyl-Arginyl-Glycine -> alanine + arginine + glycine  (cytosol) Closed in the default model.

6. Metabolism (Formation/Degradation) of SerGlyGlu
   2 H2O + Seryl-Glycyl-Glutamate <-> glutamate + glycine + serine  (cytosol)

7. Metabolism (Formation/Degradation) of AlaAsnLeu
   2 H2O + Alanyl-Asparaginyl-Leucine -> alanine + asparagine + leucine  (cytosol) Closed in the default model.

8. Metabolism (Formation/Degradation) of AlaGlyLys
   2 H2O + Alanyl-Glycyl-Lysine -> alanine + glycine + lysine  (cytosol) Closed in the default model.

9. Metabolism (Formation/Degradation) of AlaHisAla
   2 H2O + Alanyl-Histidyl-Alanine -> 2 alanine + histidine  (cytosol) Closed in the default model.

10. Metabolism (Formation/Degradation) of AlaLysThr
   2 H2O + Alanyl-Lysine-Threonine -> alanine + lysine + threonine  (cytosol) Closed in the default model.

11. Metabolism (Formation/Degradation) of ArgAlaPhe
   2 H2O + Arginyl-Alanine-Phenylalanine -> alanine + arginine + phenylalanine  (cytosol) Closed in the default model.

12. Metabolism (Formation/Degradation) of ArgAlaThr
   2 H2O + Arginyl-Alanyl-Threonine -> alanine + arginine + threonine  (cytosol) Closed in the default model.

13. Metabolism (Formation/Degradation) of ArgArg
   H2O + Arginyl-Arginine -> 2 arginine  (cytosol) Closed in the default model.

14. Metabolism (Formation/Degradation) of ArgArgLys
   2 H2O + Arginyl-Arginyl-Lysine -> 2 arginine + lysine  (cytosol) Closed in the default model.

15. Metabolism (Formation/Degradation) of ArgArgMet
   2 H2O + Arginyl-Arginyl-Metheonine -> 2 arginine + methionine  (cytosol) Closed in the default model.

16. Metabolism (Formation/Degradation) of ArgCysGly
   2 H2O + Arginyl-Cystinyl-Glycine -> arginine + cysteine + glycine  (cytosol) Closed in the default model.

17. Metabolism (Formation/Degradation) of ArgCysSer
   2 H2O + Arginyl-Cystinyl-Serine -> arginine + cysteine + serine  (cytosol) Closed in the default model.

18. Metabolism (Formation/Degradation) of ArgGluGlu
   2 H2O + Arginyl-Glutamyl-Glutamate -> arginine + 2 glutamate  (cytosol) Closed in the default model.

19. Metabolism (Formation/Degradation) of ArgGluPro
   2 H2O + Arginyl-Glutamyl-Proline -> arginine + glutamate + proline  (cytosol) Closed in the default model.

20. Metabolism (Formation/Degradation) of ProProPro
   2 H2O + Prolyl-Prolyl-Proline <-> 3 proline  (cytosol)

21. Metabolism (Formation/Degradation) of ArgHisThr
   2 H2O + Arginyl-Histidyl-Threonine -> arginine + histidine + threonine  (cytosol) Closed in the default model.

22. Metabolism (Formation/Degradation) of ArgLeuPhe
   2 H2O + Arginyl-Leucyl-Phenylalanine -> arginine + leucine + phenylalanine  (cytosol) Closed in the default model.

23. Metabolism (Formation/Degradation) of ArgLysAsp
   2 H2O + Arginyl-Lysyl-Aspartate -> arginine + aspartate + lysine  (cytosol) Closed in the default model.

24. Metabolism (Formation/Degradation) of ArgPheArg
   2 H2O + Arginyl-Phenylalanine-Arginine -> 2 arginine + phenylalanine  (cytosol) Closed in the default model.

25. Metabolism (Formation/Degradation) of ArgProMet
   2 H2O + Arginyl-Prolyl-Methionine -> arginine + methionine + proline  (cytosol) Closed in the default model.

26. Metabolism (Formation/Degradation) of ArgProThr
   2 H2O + Arginyl-Prolyl-Threonine -> arginine + proline + threonine  (cytosol) Closed in the default model.

27. Metabolism (Formation/Degradation) of ArgSerSer
   2 H2O + Arginyl-Seryl-Serine -> arginine + 2 serine  (cytosol) Closed in the default model.

28. Metabolism (Formation/Degradation) of ArgtyrVal
   2 H2O + Argtyrval -> arginine + tyrosine + valine  (cytosol) Closed in the default model.

29. Metabolism (Formation/Degradation) of ArgValCys
   2 H2O + Arginyl-Valyl-Cysteine -> arginine + cysteine + valine  (cytosol) Closed in the default model.

30. Metabolism (Formation/Degradation) of ArgValTrp
   2 H2O + Arginyl-Valyl-Tryptophan -> arginine + tryptophan + valine  (cytosol) Closed in the default model.

31. Metabolism (Formation/Degradation) of TrpGlyLeu
   tryptophan + Glycylleucine -> H2O + Tryptophanyl-Glycyl-Leucine  (cytosol) Closed in the default model.

32. Metabolism (Formation/Degradation) of TrpGlyPhe
   tryptophan + Glycyl-Phenylalanine -> H2O + Tryptophanyl-Glycyl-Phenylalanine  (cytosol) Closed in the default model.

33. Metabolism (Formation/Degradation) of TrpProGly
   tryptophan + L-Prolinylglycine -> H+ + H2O + Tryptophanyl-Prolyl-Glycine  (cytosol) Closed in the default model.

34. Metabolism (Formation/Degradation) of AsnAsnArg
   2 H2O + Asparaginyl-Asparaginyl-Arginine -> arginine + 2 asparagine  (cytosol) Closed in the default model.

35. Metabolism (Formation/Degradation) of AsnCysCys
   2 H2O + Asparaginyl-Cysteinyl-Cysteine -> asparagine + 2 cysteine  (cytosol) Closed in the default model.

36. Metabolism (Formation/Degradation) of AsnMetPro
   2 H2O + Asparaginyl-Methionyl-Proline -> asparagine + methionine + proline  (cytosol) Closed in the default model.

37. Metabolism (Formation/Degradation) of AsnPheAsp
   2 H2O + Asparaginyl-Phenylalanyl-Aspartate -> asparagine + aspartate + phenylalanine  (cytosol) Closed in the default model.

38. Metabolism (Formation/Degradation) of AsnPheCys
   2 H2O + Asparaginyl-Phenylalanyl-Cysteine -> asparagine + cysteine + phenylalanine  (cytosol) Closed in the default model.

39. Metabolism (Formation/Degradation) of AsntyrGly
   2 H2O + Asparaginyl-Tyrosyl-Glycine -> asparagine + glycine + tyrosine  (cytosol) Closed in the default model.

40. Metabolism (Formation/Degradation) of AsntyrPhe
   2 H2O + Asparaginyl-Tyrosyl-Phenylalanine -> asparagine + phenylalanine + tyrosine  (cytosol) Closed in the default model.

41. Metabolism (Formation/Degradation) of AsntyrThr
   2 H2O + Asparaginyl-Tyrosyl-Threonine -> asparagine + threonine + tyrosine  (cytosol) Closed in the default model.

42. Metabolism (Formation/Degradation) of AspAlaArg
   2 H2O + Asparaginyl-Alanyl-Arginine -> alanine + arginine + aspartate  (cytosol) Closed in the default model.

43. Metabolism (Formation/Degradation) of AspAsnGlu
   2 H2O + Aspartyl-Asparaginyl-Glutamate -> asparagine + aspartate + glutamate  (cytosol) Closed in the default model.

44. Metabolism (Formation/Degradation) of AspGlu
   H2O + Aspartyl-Glutamate -> aspartate + glutamate  (cytosol) Closed in the default model.

45. Metabolism (Formation/Degradation) of AspGluPro
   2 H2O + Aspartyl-Glutamyl-Proline -> aspartate + glutamate + proline  (cytosol) Closed in the default model.

46. Metabolism (Formation/Degradation) of AspGluTrp
   2 H2O + Aspartyl-Glutamyl-Tryptophan -> aspartate + glutamate + tryptophan  (cytosol) Closed in the default model.

47. Metabolism (Formation/Degradation) of AspHisCys
   2 H2O + Aspartyl-Histidyl-Cysteine -> aspartate + cysteine + histidine  (cytosol) Closed in the default model.

48. Metabolism (Formation/Degradation) of AspHisPro
   2 H2O + Aspartyl-Histidyl-Proline -> aspartate + histidine + proline  (cytosol) Closed in the default model.

49. Metabolism (Formation/Degradation) of AspLysGlu
   2 H2O + Aspartyl-Lysyl-Glutamate -> aspartate + glutamate + lysine  (cytosol) Closed in the default model.

50. Metabolism (Formation/Degradation) of AspLysHis
   2 H2O + Aspartyl-Lysyl-Histidine -> aspartate + histidine + lysine  (cytosol) Closed in the default model.

51. Metabolism (Formation/Degradation) of AspMetAsp
   2 H2O + Aspartyl-Methionyl-Aspartate -> 2 aspartate + methionine  (cytosol) Closed in the default model.

52. Metabolism (Formation/Degradation) of AspProLys
   2 H2O + Aspartyl-Prolyl-Lysine -> aspartate + lysine + proline  (cytosol) Closed in the default model.

53. Metabolism (Formation/Degradation) of AspValAsn
   2 H2O + Aspartyl-Valyl-Asparagine -> asparagine + aspartate + valine  (cytosol) Closed in the default model.

54. Metabolism (Formation/Degradation) of CysAsnMet
   2 H2O + Cystyl-Asparaginyl-Methionine -> asparagine + cysteine + methionine  (cytosol) Closed in the default model.

55. Metabolism (Formation/Degradation) of CysAspPhe
   2 H2O + Cystyl-Aspartyl-Phenylalanine -> aspartate + cysteine + phenylalanine  (cytosol) Closed in the default model.

56. Metabolism (Formation/Degradation) of CysCys
   H2O + Cystyl-Cysteine -> 2 cysteine  (cytosol) Closed in the default model.

57. Metabolism (Formation/Degradation) of CysGlnMet
   2 H2O + Cystyl-Glutaminyl-Methionine -> cysteine + glutamine + methionine  (cytosol) Closed in the default model.

58. Metabolism (Formation/Degradation) of CysGluHis
   2 H2O + Cystyl-Glutamyl-Histidine -> cysteine + glutamate + histidine  (cytosol) Closed in the default model.

59. Metabolism (Formation/Degradation) of CysGluTrp
   2 H2O + Cystyl-Glutamyl-Tryptophan -> cysteine + glutamate + tryptophan  (cytosol) Closed in the default model.

60. Metabolism (Formation/Degradation) of CysLeuThr
   2 H2O + Cystyl-Leucyl-Threonine -> cysteine + leucine + threonine  (cytosol) Closed in the default model.

61. Metabolism (Formation/Degradation) of CysSerMet
   2 H2O + Cystyl-Seryl-Methionine -> cysteine + methionine + serine  (cytosol) Closed in the default model.

62. Metabolism (Formation/Degradation) of CystyrAsn
   2 H2O + Cystyl-Tyrosyl-Asparagine -> asparagine + cysteine + tyrosine  (cytosol) Closed in the default model.

63. Metabolism (Formation/Degradation) of GlnAsnGln
   2 H2O + Glutaminyl-Asparaginyl-Glutamine -> asparagine + 2 glutamine  (cytosol) Closed in the default model.

64. Metabolism (Formation/Degradation) of GlnHisHis
   2 H2O + Glutaminyl-Histidyl-Histidine -> glutamine + 2 histidine  (cytosol) Closed in the default model.

65. Metabolism (Formation/Degradation) of GlnHisLys
   2 H2O + Glutaminyl-Histidyl-Lysine -> glutamine + histidine + lysine  (cytosol) Closed in the default model.

66. Metabolism (Formation/Degradation) of GlnLysLys
   2 H2O + Glutaminyl-Lysyl-Lysine -> glutamine + 2 lysine  (cytosol) Closed in the default model.

67. Metabolism (Formation/Degradation) of GlnLysTrp
   2 H2O + Glutaminyl-Lysyl-Tryptophan -> glutamine + lysine + tryptophan  (cytosol) Closed in the default model.

68. Metabolism (Formation/Degradation) of GlnProGlu
   2 H2O + Glutaminyl-Prolyl-Glutamate -> glutamate + glutamine + proline  (cytosol) Closed in the default model.

69. Metabolism (Formation/Degradation) of GlnTrpGlu
   2 H2O + Glutaminyl-Tryptophanyl-Glutamate -> glutamate + glutamine + tryptophan  (cytosol) Closed in the default model.

70. Metabolism (Formation/Degradation) of GlntyrLeu
   2 H2O + Glutaminyl-Tyrosyl-Leucine -> glutamine + leucine + tyrosine  (cytosol) Closed in the default model.

71. Metabolism (Formation/Degradation) of GluArgLeu
   2 H2O + Glutaminyl-Arginyl-Leucine -> arginine + glutamate + leucine  (cytosol) Closed in the default model.

72. Metabolism (Formation/Degradation) of GluAsnLeu
   2 H2O + Glutaminyl-Asparaginyl-Leucine -> asparagine + glutamate + leucine  (cytosol) Closed in the default model.

73. Metabolism (Formation/Degradation) of GluGlu
   H2O + Glutamyl-Glutamate -> 2 glutamate  (cytosol) Closed in the default model.

74. Metabolism (Formation/Degradation) of GluIleLys
   2 H2O + Glutamyl-Isoleucyl-Lysine -> glutamate + isoleucine + lysine  (cytosol) Closed in the default model.

75. Metabolism (Formation/Degradation) of GluLeu
   H2O + Glutamyl-Leucine -> glutamate + leucine  (cytosol) Closed in the default model.

76. Metabolism (Formation/Degradation) of GluMet
   H2O + Glutamyl-Methionine -> glutamate + methionine  (cytosol) Closed in the default model.

77. Metabolism (Formation/Degradation) of GluMetHis
   2 H2O + Glutamyl-Methioninyl-Histidine -> glutamate + histidine + methionine  (cytosol) Closed in the default model.

78. Metabolism (Formation/Degradation) of GluThr
   H2O + Glutamyl-Threonine -> glutamate + threonine  (cytosol) Closed in the default model.

79. Metabolism (Formation/Degradation) of GluThrLys
   2 H2O + Glutamyl-Threonyl-Lysine -> glutamate + lysine + threonine  (cytosol) Closed in the default model.

80. Metabolism (Formation/Degradation) of GluTrpAla
   2 H2O + Glutamyl-Tryptophanyl-Alanine -> alanine + glutamate + tryptophan  (cytosol) Closed in the default model.

81. Metabolism (Formation/Degradation) of GlyHisAsn
   2 H2O + Glycyl-Histidyl-Asparagine -> asparagine + glycine + histidine  (cytosol) Closed in the default model.

82. Metabolism (Formation/Degradation) of GlyHisLys
   2 H2O + Glycyl-Histidyl-Lysine -> glycine + histidine + lysine  (cytosol) Closed in the default model.

83. Metabolism (Formation/Degradation) of GlyLysCys
   2 H2O + Glycyl-Lysyl-Cysteine -> cysteine + glycine + lysine  (cytosol) Closed in the default model.

84. Metabolism (Formation/Degradation) of GlyLysPhe
   2 H2O + Glycyl-Lysyl-Phenylalanine -> glycine + lysine + phenylalanine  (cytosol) Closed in the default model.

85. Metabolism (Formation/Degradation) of GlytyrLys
   2 H2O + Glycyl-Tyrosyl-Lysine -> glycine + lysine + tyrosine  (cytosol) Closed in the default model.

86. Metabolism (Formation/Degradation) of GlyValHis
   2 H2O + Glycyl-Valyl-Histidine -> glycine + histidine + valine  (cytosol) Closed in the default model.

87. Metabolism (Formation/Degradation) of HisArgCys
   2 H2O + Histidyl-Arginyl-Cysteine -> arginine + cysteine + histidine  (cytosol) Closed in the default model.

88. Metabolism (Formation/Degradation) of HisArgSer
   2 H2O + Histidyl-Arginyl-Serine -> arginine + histidine + serine  (cytosol) Closed in the default model.

89. Metabolism (Formation/Degradation) of HisAsp
   H2O + Histidyl-Aspartate -> aspartate + histidine  (cytosol) Closed in the default model.

90. Metabolism (Formation/Degradation) of HisGlnAla
   2 H2O + Histidyl-Glutaminyl-Alanine -> alanine + glutamine + histidine  (cytosol) Closed in the default model.

91. Metabolism (Formation/Degradation) of HisGlu
   H2O + Histidyl-Glutamate -> glutamate + histidine  (cytosol) Closed in the default model.

92. Metabolism (Formation/Degradation) of HisGluGln
   2 H2O + Histidyl-Glutamyl-Glutamine -> glutamate + glutamine + histidine  (cytosol) Closed in the default model.

93. Metabolism (Formation/Degradation) of HisGlyLys
   2 H2O + Histidyl-Lysyl-Lysine -> glycine + histidine + lysine  (cytosol) Closed in the default model.

94. Metabolism (Formation/Degradation) of HisHisLys
   2 H2O + Histidyl-Histidyl-Lysine -> 2 histidine + lysine  (cytosol) Closed in the default model.

95. Metabolism (Formation/Degradation) of HisLysAla
   2 H2O + Histidyl-Lysyl-Alanine -> alanine + histidine + lysine  (cytosol) Closed in the default model.

96. Metabolism (Formation/Degradation) of HisLysGlu
   2 H2O + Histidyl-Lysyl-Glutamate -> glutamate + histidine + lysine  (cytosol) Closed in the default model.

97. Metabolism (Formation/Degradation) of HisLysIle
   2 H2O + Histidyl-Lysyl-Isoleucine -> histidine + isoleucine + lysine  (cytosol) Closed in the default model.

98. Metabolism (Formation/Degradation) of HisLysThr
   2 H2O + Histidyl-Lysyl-Threonine -> histidine + lysine + threonine  (cytosol) Closed in the default model.

99. Metabolism (Formation/Degradation) of HisLysVal
   2 H2O + Histidyl-Lysyl-Valine -> histidine + lysine + valine  (cytosol) Closed in the default model.

100. Metabolism (Formation/Degradation) of HisMet
   H2O + Histidyl-Methionine -> histidine + methionine  (cytosol) Closed in the default model.

101. Metabolism (Formation/Degradation) of HisMetGln
   2 H2O + Histidyl-Methionyl-Glutamine -> glutamine + histidine + methionine  (cytosol) Closed in the default model.

102. Metabolism (Formation/Degradation) of HisPheArg
   2 H2O + Histidyl-Phenylalanyl-Arginine -> arginine + histidine + phenylalanine  (cytosol) Closed in the default model.

103. Metabolism (Formation/Degradation) of HisProLys
   2 H2O + Histidyl-Prolyl-Lysine -> histidine + lysine + proline  (cytosol) Closed in the default model.

104. Metabolism (Formation/Degradation) of HisTrpHis
   2 H2O + Histidyl-Tryptophanyl-Histidine -> 2 histidine + tryptophan  (cytosol) Closed in the default model.

105. Metabolism (Formation/Degradation) of IleArgIle
   2 H2O + Isoleucyl-Arginyl-Isoleucine -> arginine + 2 isoleucine  (cytosol) Closed in the default model.

106. Metabolism (Formation/Degradation) of IleAsnHis
   2 H2O + Isoleucyl-Asparaginyl-Histidine -> asparagine + histidine + isoleucine  (cytosol) Closed in the default model.

107. Metabolism (Formation/Degradation) of IleAsp
   H2O + Isolecyl-Aspartate -> aspartate + isoleucine  (cytosol) Closed in the default model.

108. Metabolism (Formation/Degradation) of IleGlnGlu
   2 H2O + Isolecyl-Glutaminyl-Glutamate -> glutamate + glutamine + isoleucine  (cytosol) Closed in the default model.

109. Metabolism (Formation/Degradation) of IleGlyArg
   2 H2O + Isolecyl-Glycyl-Arginine -> arginine + glycine + isoleucine  (cytosol) Closed in the default model.

110. Metabolism (Formation/Degradation) of IleProLys
   2 H2O + Isolecyl-Prolyl-Lysine -> isoleucine + lysine + proline  (cytosol) Closed in the default model.

111. Metabolism (Formation/Degradation) of IleSerArg
   2 H2O + Isolecyl-Seryl-Arginine -> arginine + isoleucine + serine  (cytosol) Closed in the default model.

112. Metabolism (Formation/Degradation) of IleTrptyr
   2 H2O + Isolecyl-Tryptophanyl-Tyrosine -> isoleucine + tryptophan + tyrosine  (cytosol) Closed in the default model.

113. Metabolism (Formation/Degradation) of LeuAlaArg
   2 H2O + Leucyl-Alanyl-Arginine -> alanine + arginine + leucine  (cytosol) Closed in the default model.

114. Metabolism (Formation/Degradation) of LeuAsnAsp
   2 H2O + Leucyl-Asparaginyl-Aspartate -> asparagine + aspartate + leucine  (cytosol) Closed in the default model.

115. Metabolism (Formation/Degradation) of LeuAspLys
   2 H2O + Leucyl-Aspartyl-Lysine -> aspartate + leucine + lysine  (cytosol) Closed in the default model.

116. Metabolism (Formation/Degradation) of LeuLeuTrp
   2 H2O + Leucyl-Leucyl-Tryptophan -> 2 leucine + tryptophan  (cytosol) Closed in the default model.

117. Metabolism (Formation/Degradation) of LeuPro
   H2O + Leucyl-Proline -> leucine + proline  (cytosol) Closed in the default model.

118. Metabolism (Formation/Degradation) of LeuProArg
   2 H2O + Leucyl-Prolyl-Arginine -> arginine + leucine + proline  (cytosol) Closed in the default model.

119. Metabolism (Formation/Degradation) of LeuSerTrp
   2 H2O + Leucyl-Seryl-Tryptophan -> leucine + serine + tryptophan  (cytosol) Closed in the default model.

120. Metabolism (Formation/Degradation) of LeuTrp
   H2O + Leucyl-Tryptophan -> leucine + tryptophan  (cytosol) Closed in the default model.

121. Metabolism (Formation/Degradation) of LeuTrpArg
   2 H2O + Leucyl-Tryptophanyl-Arginine -> arginine + leucine + tryptophan  (cytosol) Closed in the default model.

122. Metabolism (Formation/Degradation) of Leutyrtyr
   2 H2O + Leucyl-Tyrosyl-Tyrosine -> leucine + 2 tyrosine  (cytosol) Closed in the default model.

123. Metabolism (Formation/Degradation) of LeuVal
   H2O + Leucyl-Valine -> leucine + valine  (cytosol) Closed in the default model.